2807624.3 (emmamglass/PATHGENN): One carbon pool by folate
Organism: Staphylococcus sp. SM9054
13 reactions and 11 genes.
The model file names no subsystems; reactions are grouped by the subsystem or pathway that their identifiers have in BiGG, VMH, KEGG or MetaCyc, so a group may be only a fragment of its pathway.
The model names genes by KEGG entries, such as lpil:LIP_0154. These are probably homologs, not this organism's own genes.

- 5-Formyltetrahydrofolate + ATP => 5-10-Methenyltetrahydrofolate + ADP + Phosphate in the cytosol. 5-Formyltetrahydrofolate Cyclo-Ligase (EC 6.3.3.2), encoded by lpil:LIP_0154 or rum:CK1_06990 or sav:SAV1550.
- N-Formyl-GAR + 2 H+ + Tetrahydrofolate <=> H2O + 5-10-Methenyltetrahydrofolate + GAR in the cytosol. N2-Formyl-N1-(5-phospho-D-ribosyl)glycinamide formyltransferase (EC 2.1.2.2), encoded by sau:SA0924.
- H+ + 10-Formyltetrahydrofolate <=> H2O + 5-10-Methenyltetrahydrofolate in the cytosol. Methenyltetrahydrofolate Cyclohydrolase (EC 3.5.4.9), encoded by sam:MW0946.
- NADPH + 5-10-Methenyltetrahydrofolate <=> NADP + 5-10-Methylenetetrahydrofolate in the cytosol. Methylenetetrahydrofolate Dehydrogenase (Nadp+) (EC 1.5.1.5), encoded by sam:MW0946.
- H+ + 5-Formyltetrahydrofolate => H2O + 5-10-Methenyltetrahydrofolate in the cytosol. RXN-6321 (EC 2.1.2.10), encoded by sau:SA1367.
- Folate + 2 NADPH + 2 H+ <=> 2 NADP + Tetrahydrofolate in the cytosol. 5,6,7,8-Tetrahydrofolate:Nadp+ Oxidoreductase (EC 1.5.1.3), encoded by sau:SA1259.
- NADP + Tetrahydrofolate <=> NADPH + H+ + Dihydrofolate in the cytosol. 5,6,7,8-tetrahydrofolate:NADP+ oxidoreductase (EC 1.5.1.3), encoded by sau:SA1259.
- Dihydrofolate + NAD <=> NADH + H+ + Folate in the cytosol. Dihydrofolate:NAD+ oxidoreductase (EC 1.5.1.3), encoded by sau:SA1259.
- 2 NAD + Tetrahydrofolate <=> 2 NADH + 2 H+ + Folate in the cytosol. 5,6,7,8-Tetrahydrofolate:NAD+ oxidoreductase (EC 1.5.1.3), encoded by sau:SA1259.
- NADP + Dihydrofolate <=> NADPH + H+ + Folate in the cytosol. Dihydrofolate:NADP+ oxidoreductase (EC 1.5.1.3), encoded by sau:SA1259.
- NADH + H+ + Dihydrofolate <=> NAD + Tetrahydrofolate in the cytosol. 5,6,7,8-Tetrahydrofolate:NAD+ oxidoreductase (EC 1.5.1.3), encoded by sau:SA1259.
- L-Methionyl-tRNA + 10-Formyltetrahydrofolate <=> N-Formylmethionyl-tRNA + H+ + Tetrahydrofolate in the cytosol. 10-Formyltetrahydrofolate:L-methionyl-tRNA N-formyltransferase (EC 2.1.2.9), encoded by sau:SA1059 or esi:Exig_1926 or eat:EAT1b_2867.
- ATP + Formate + Tetrahydrofolate <=> ADP + Phosphate + 10-Formyltetrahydrofolate in the cytosol. Formate--Tetrahydrofolate Ligase (EC 6.3.4.3), encoded by sao:SAOUHSC_01845.